One subsystem of Oxford Tomato Core Model (taritkonuntakiet/dphil-fba-models), a genome-scale metabolic model of an organism or community that the file does not name: 7 reactions.

reaction | equation | compartment | EC | gene rule | PMID
ADENYL-KIN-RXN:Adenylate kinase | 0.65 ATP + 0.65 H+ + AMP + 0.35 aATP <=> aADP + ADP | cytoplasm | 2.7.4.3 | - | -
ADENYL-KIN-RXN:Adenylate kinase | 0.1 aATP + AMP + 0.3 H+ + 0.9 ATP <=> 1.6 ADP + 0.4 aADP | plastid | 2.7.4.3 | - | -
ADPREDUCT-RXN:NIL | 0.2 aADP + Reduced thioredoxin + 0.8 ADP + 0.01 H+ => 0.79 dADP + 0.21 dADP + Oxidized thioredoxin + H2O | plastid | 1.17.4.1 | - | -
DADPKIN-RXN:NIL | 0.79 dADP + 0.1 aATP + 0.21 dADP + 0.9 ATP + 0.1 H+ => 0.21 dATP + 0.79 dATP + 0.2 aADP + 0.8 ADP | plastid | 2.7.4.6 | - | -
ADENYL-KIN-RXN:Adenylate kinase | 0.3 H+ + 0.1 aATP + AMP + 0.9 ATP <=> 1.6 ADP + 0.4 aADP | mitochondrion | 2.7.4.3 | - | -
ADENYLOSUCCINATE-SYNTHASE-RXN:adenylosuccinate synthetase | L-ASPARTATE + 0.1 aGTP + IMP + 0.9 GTP => 1.3 H+ + 0.2 GDP + 0.8 aGDP + Pi + Adenylosuccinate | plastid | 6.3.4.4 | - | -
AMPSYN-RXN:Adenylosuccinate lyase | Adenylosuccinate => AMP + Fumarate | plastid | 4.3.2.2 | - | -

Subsystem: adenosine nucleotides less_thanigreater_thande novoless_than/igreater_than biosynthesis